One subsystem of Path2Models BMID000000141382, a genome-scale metabolic model of Corynebacterium urealyticum (strain ATCC 43042 / DSM 7109): 1 reaction and 2 genes.
The model assigns no subsystems; reactions are grouped by the KEGG pathway of their KEGG reaction, so a group may be only a fragment of its pathway. Arrows are two-way because the pipeline did not curate directions.

- H2O + dTDP-4-dehydro-6-deoxy-alpha-D-glucose <=> dTDP-alpha-D-glucose in the intracellular. dTDPglucose 4,6-hydro-lyase (EC 4.2.1.46), encoded by cur_0238 or MetaCyc_GJ8Y_244_MONOMER.

Genes: cur_0238, MetaCyc_GJ8Y_244_MONOMER

Subsystem: Biosynthesis of vancomycin group antibiotics